Pentose and glucuronate interconversions in Bacteroides uniformis CL03T12C37
Subsystem of 997890.6 (emmamglass/PATHGENN), a genome-scale metabolic model of Bacteroides uniformis CL03T12C37. It holds 17 reactions and 22 genes.
The model file names no subsystems; reactions are grouped by the subsystem or pathway that their identifiers have in BiGG, VMH, KEGG or MetaCyc, so a group may be only a fragment of its pathway.
The model names genes by KEGG entries, such as bun:Bun01g_21770. These are probably homologs, not this organism's own genes.

1. L-Arabinose aldose-ketose-isomerase (rxn15245_c), EC 5.3.1.4
   alpha-L-Arabinose <=> L-Ribulose  (cytosol)
   Genes: bun:Bun01g_21770 or ibu:IB211_03163c

2. ATP:L-ribulose 5-phosphotransferase (rxn01763_c), EC 2.7.1.16
   ATP + L-Ribulose <=> L-ribulose-5-phosphate + ADP + H+  (cytosol)
   Genes: lpl:lp_3556

3. L-ribulose-5-phosphate 4-epimerase (rxn04082_c), EC 5.1.3.4
   L-ribulose-5-phosphate <=> D-Xylulose5-phosphate  (cytosol)
   Genes: bun:Bun01g_21780 or myr:MYRA21_3191

4. Xylulokinase (rxn32122_c), EC 2.7.1.17
   ATP + D-Lyxulose <=> ADP + H+ + D-Xylulose5-phosphate  (cytosol)
   Genes: bun:Bun01g_27380

5. Atp:L-Xylulose 1-Phosphotransferase (rxn01390_c), EC 2.7.1.5
   L-Lyxulose + ATP <=> L-Xylulose 1-phosphate + ADP + H+  (cytosol)
   Genes: bun:Bun01g_02970

6. L-Xylulose 1-Phosphate Glycolaldehyde-Lyase (Glycerone-Phosphate-Forming) (rxn01308_c), EC 4.1.2.19
   L-Xylulose 1-phosphate <=> Glycerone-phosphate + Glycolaldehyde  (cytosol)
   Genes: bun:Bun01g_02940

7. D-xylose aldose-ketose-isomerase (rxn38835_c), EC 5.3.1.5
   alpha-D-Xylose <=> D-Lyxulose  (cytosol)
   Genes: bun:Bun01g_27390

8. D-Lyxose aldose-ketose-isomerase (rxn15277_c), EC 5.3.1.15
   D-Lyxulose <=> alpha-D-Lyxose  (cytosol)
   Genes: ada:A5CPEGH6_11760

9. beta-D-glucuronoside glucuronosohydrolase (rxn15210_c), EC 3.2.1.31
   Glucuronide + H2O <=> Alcohol + beta-D-Glucuronic acid  (cytosol)
   Genes: bun:Bun01g_01060 or fjg:BB050_02352

10. D-glucuronate aldose-ketose-isomerase (rxn15213_c), EC 5.3.1.12
   beta-D-Glucuronic acid <=> D-Fructuronate  (cytosol)
   Genes: bun:Bun01g_27700

11. 5-Dehydro-4-deoxy-D-glucuronate ketol-isomerase (rxn03043_c), EC 5.3.1.17
   5-Dehydro-4-deoxy-D-glucuronate <=> 2,5-Diketo-3-deoxy-D-gluconate  (cytosol)
   Genes: bun:Bun01g_15840 or bhf:C3V43_08265

12. 2-Dehydro-3-deoxy-D-gluconate:NAD+ 5-oxidoreductase (rxn01124_c), EC 1.1.1.125, 1.1.1.127
   2-keto-3-deoxygluconate + NAD <=> 2,5-Diketo-3-deoxy-D-gluconate + NADH + H+  (cytosol)
   Genes: pus:CKA81_12685 or cate:C2869_03890 or pmuc:ING2E5A_0403

13. D-mannonate hydro-lyase (rxn03885_c), EC 4.2.1.8
   D-Mannonate => H2O + 2-keto-3-deoxygluconate  (cytosol)
   Genes: bun:Bun01g_09320 or bun:Bun01g_00240

14. D-Altronate:NAD+ 3-oxidoreductase (rxn01857_c), EC 1.1.1.58
   D-Altronate + NAD <=> D-Tagaturonate + NADH + H+  (cytosol)
   Genes: bun:Bun01g_27730

15. D-Galacturonate aldose-ketose-isomerase (rxn15293_c), EC 5.3.1.12
   galacturonate <=> D-Tagaturonate  (cytosol)
   Genes: bun:Bun01g_27700

16. ATP:D-ribulose 5-phosphotransferase (rxn15219_c), EC 2.7.1.16
   alpha-D-Ribulose + ATP <=> ADP + H+ + D-Ribulose5-phosphate  (cytosol)
   Genes: lpl:lp_3556

17. D-Altronate Hydro-Lyase (2-Dehydro-3-Deoxy-D-Gluconate-Forming) (rxn01122_c), EC 4.2.1.7
   D-Altronate => H2O + 2-keto-3-deoxygluconate  (cytosol)
   Genes: bun:Bun01g_29710

Genes: bun:Bun01g_21770, ibu:IB211_03163c, bun:Bun01g_02970, bun:Bun01g_27390, pus:CKA81_12685, cate:C2869_03890, pmuc:ING2E5A_0403, bun:Bun01g_01060, fjg:BB050_02352, bun:Bun01g_21780, myr:MYRA21_3191, bun:Bun01g_15840, bhf:C3V43_08265, bun:Bun01g_02940, bun:Bun01g_09320, bun:Bun01g_00240, bun:Bun01g_27730, bun:Bun01g_27380, lpl:lp_3556, bun:Bun01g_27700, ada:A5CPEGH6_11760, bun:Bun01g_29710